One subsystem of AGORA2 Bacillus cereus VD154, a genome-scale metabolic model of Bacillus cereus VD154, version 2.01: 3 reactions and 10 genes.

1. Propanoyl Coenzyme A C-Acyltransferase cytosolic
   3a,7a-Dihydroxy-5b-24-oxocholestanoyl-CoA + CoA -> chenodeoxycholoyl coenzyme a + Propanoyl-CoA  (cytosol)
   Genes: WP_001084188.1

2. Palmitoyl Coenzyme A Hydrolase
   choloyl-CoA(4-) + H2O -> Cholate + CoA + H+  (cytosol)
   Genes: WP_000139779.1 or IK5_RS01195

3. Alcohol Dehydrogenase Bile Acid Biosynthesis
   NAD+ + 5beta-cholestane-3alpha,7alpha,26-triol <-> H+ + NADH + 3alpha,7alpha-dihydroxy-5beta-cholestan-26-al  (cytosol)
   Genes: IK5_RS19885 or WP_001158675.1 or IK5_RS00815 or WP_000645264.1 or WP_000644521.1 or WP_000901735.1 or IK5_RS02900

Genes: WP_001084188.1, WP_000139779.1, IK5_RS01195, IK5_RS19885, WP_001158675.1, IK5_RS00815, WP_000645264.1, WP_000644521.1, WP_000901735.1, IK5_RS02900

Subsystem: Bile acid synthesis